2-heptyl-3-hydroxy-4(1H)-quinolone biosynthesis in an organism or community that the file does not name
Subsystem of Prokaryote_Universal (emmamglass/reconstructor), a genome-scale metabolic model of an organism or community that the file does not name. It holds 7 reactions.
The model file names no subsystems; reactions are grouped by the subsystem or pathway that their identifiers have in BiGG, VMH, KEGG or MetaCyc, so a group may be only a fragment of its pathway.

- NADH + O2 + H+ + 2-Heptyl-4(1H)-quinolone → H2O + NAD + 2-Heptyl-3-hydroxy-quinolone in the cytosol. 2-heptyl-3-hydroxy-4(1H)-quinolone synthase (EC 1.14.13.182), no gene assigned.
- Octanoyl-CoA + -Cys- ⇌ CoA + Octanoylated-PqsC in the cytosol. rxn41059_c, no gene assigned.
- H+ + (2-aminobenzoyl)acetate + Octanoylated-PqsC ⇌ CO2 + -Cys- + 1-(2-aminophenyl)decane-1,3-dione in the cytosol. rxn43406_c, no gene assigned.
- H+ + Malonyl-CoA + S-anthraniloyl-L-cysteine residue ⇌ CO2 + -Cys- + (2-aminobenzoyl)acetyl-CoA in the cytosol. rxn45786_c, no gene assigned.
- Anthranilyl-CoA + -Cys- ⇌ CoA + S-anthraniloyl-L-cysteine residue in the cytosol. rxn48045_c, no gene assigned.
- H2O + (2-aminobenzoyl)acetyl-CoA → CoA + H+ + (2-aminobenzoyl)acetate in the cytosol. rxn44544_c (EC 3.1.2.32), no gene assigned.
- 1-(2-aminophenyl)decane-1,3-dione → H2O + 2-Heptyl-4(1H)-quinolone in the cytosol. rxn46877_c, no gene assigned.